Cardiolipin Biosynthesis CL(a-13:0/15:0/i-16:0/a-21:0) (SMP0232211)

Organism: Homo sapiens
Category: Metabolite Pathway / Metabolic

Description
Cardiolipin (CL) is an important component of the inner mitochondrial membrane where it constitutes about 20% of the total lipid composition. It is essential for the optimal function of numerous enzymes that are involved in mitochondrial energy metabolism (Wikipedia). Cardiolipin biosynthesis occurs mainly in the mitochondria, but there also exists an alternative synthesis route for CDP-diacylglycerol that takes place in the endoplasmic reticulum. This second route may supplement this pathway. All membrane-localized enzymes are coloured dark green in the image. First, dihydroxyacetone phosphate (or glycerone phosphate) from glycolysis is used by the cytosolic enzyme glycerol-3-phosphate dehydrogenase [NAD(+)] to synthesize sn-glycerol 3-phosphate. Second, the mitochondrial outer membrane enzyme glycerol-3-phosphate acyltransferase esterifies an acyl-group to the sn-1 position of sn-glycerol 3-phosphate to form 1-acyl-sn-glycerol 3-phosphate (lysophosphatidic acid or LPA). Third, the enzyme 1-acyl-sn-glycerol-3-phosphate acyltransferase converts LPA into phosphatidic acid (PA or 1,2-diacyl-sn-glycerol 3-phosphate) by esterifying an acyl-group to the sn-2 position of the glycerol backbone. PA is then transferred to the inner mitochondrial membrane to continue cardiolipin synthesis. Fourth, magnesium-dependent phosphatidate cytidylyltransferase catalyzes the conversion of PA into CDP-diacylglycerol. Fifth, CDP-diacylglycerol--glycerol-3-phosphate 3-phosphatidyltransferase synthesizes phosphatidylglycerophosphate (PGP). Sixth, phosphatidylglycerophosphatase and protein-tyrosine phosphatase dephosphorylates PGP to form phosphatidylglycerol (PG). Last, cardiolipin synthase catalyzes the synthesis of cardiolipin by transferring a phosphatidyl group from a second CDP-diacylglycerol to PG. It requires a divalent metal cation cofactor.

Proteins
Glycerol-3-phosphate dehydrogenase [NAD(+)], cytoplasmic (GPD1, P21695); 1-Acyl-sn-glycerol-3-phosphate acyltransferase epsilon (AGPAT5, Q9NUQ2); Phosphatidate cytidylyltransferase 2 (CDS2, O95674); CDP-diacylglycerol--glycerol-3-phosphate 3-phosphatidyltransferase, mitochondrial (PGS1, Q32NB8); Phosphatidylglycerophosphatase and protein-tyrosine phosphatase 1 (PTPMT1, Q8WUK0); Cardiolipin synthase (CRLS1, Q9UJA2); Glycerol-3-phosphate acyltransferase

Genes in the diagram
GPAM

Metabolites
Anteisotridecanoyl-CoA; CDP-DG(i-16:0/a-21:0); Coenzyme A; Cytidine monophosphate; Cytidine triphosphate; Dihydroxyacetone phosphate; Glycerol 3-phosphate; Hydrogen Ion; LysoPA(a-13:0/0:0); NAD; NADH; Pentadecanoyl-CoA; PG(16:0/16:0); Phosphate; Pyrophosphate; Water

Reactions among these elements
1. Dihydroxyacetone phosphate + NADH => Glycerol 3-phosphate + NAD; catalyst: Glycerol-3-phosphate dehydrogenase [NAD(+)], cytoplasmic (GPD1)
2. Anteisotridecanoyl-CoA + Glycerol 3-phosphate => Coenzyme A + LysoPA(a-13:0/0:0); catalyst: Glycerol-3-phosphate acyltransferase (GPAM)

References
PMID 16678169, PMID 21173190, PMID 22409430, PMID 16460752, PMID 24549054, PMID 7772607, PMID 14702039, PMID 17974005